A KEGG organism pathway
Organism: Haemophilus influenzae 477 (Prokaryotes > Bacteria > other Gammaproteobacteria > Haemophilus)
Derived from the reference map by orthology, which does not show that the pathway is active here.

Reaction sequence 1
1. L-Serine => O-Acetyl-L-serine. L-Serine + Acetyl-CoA <=> O-Acetyl-L-serine + CoA (R00586, EC 2.3.1.30). Catalysed by serine O-acetyltransferase: cysE (NTHI477_01008).
2. O-Acetyl-L-serine + Hydrogen sulfide => L-Cysteine. O-Acetyl-L-serine + Hydrogen sulfide <=> L-Cysteine + Acetate (R00897, EC 2.5.1.47). Catalysed by cysteine synthase: cysK (NTHI477_00629).

Further reactions
- 3'-Phosphoadenylyl sulfate => Adenylyl sulfate. 3'-Phosphoadenylyl sulfate + H2O <=> Adenylyl sulfate + Orthophosphate (R00508, EC 3.1.3.7). Catalysed by 3'(2'), 5'-bisphosphate nucleotidase: cysQ (NTHI477_01669).
- O-Succinyl-L-homoserine + Hydrogen sulfide => Succinate + L-Homocysteine. O-Succinyl-L-homoserine + Hydrogen sulfide <=> L-Homocysteine + Succinate (R01288, EC 2.5.1.48). Catalysed by cystathionine gamma-synthase: metI_2 (NTHI477_01112).
- Dimethyl sulfoxide => Dimethyl sulfide. Dimethyl sulfide + Menaquinone + H2O <=> Dimethyl sulfoxide + Menaquinol (R09501, EC 1.8.5.3). Catalysed by anaerobic dimethyl sulfoxide reductase subunit A: dmsA (NTHI477_00683); anaerobic dimethyl sulfoxide reductase subunit C: dmsC (NTHI477_00686).
- Thiosulfate => Sulfite. Thiosulfate + Cyanide ion <=> Sulfite + Thiocyanate (R01931, EC 2.8.1.1). Catalysed by thiosulfate sulfurtransferase: glpE (NTHI477_01777).
- L-Homoserine => O-Succinyl-L-homoserine. Succinyl-CoA + L-Homoserine <=> CoA + O-Succinyl-L-homoserine (R01777, EC 2.3.1.46). Catalysed by homoserine O-acetyltransferase/O-succinyltransferase: metX (NTHI477_00390).

This pathway is Sulfur metabolism - Haemophilus influenzae 477.
KEGG pathway hiw00920
Class: Metabolism > Energy metabolism

Sulfur is an essential element for life and the metabolism of organic sulfur compounds plays an important role in the global sulfur cycle. Sulfur occurs in various oxidation states ranging from +6 in sulfate to -2 in sulfide (H2S). Sulfate reduction can occur in both an energy consuming assimilatory pathway and an energy producing dissimilatory pathway. The assimilatory pathway, which is found in a wide range of organisms, produces reduced sulfur compounds for the biosynthesis of S-containing amino acids and does not lead to direct excretion of sulfide. In the dissimilatory pathway, which is restricted to obligatory anaerobic bacterial and archaeal lineages, sulfate (or sulfur) is the terminal electron acceptor of the respiratory chain producing large quantities of inorganic sulfide. Both pathways start from the activation of sulfate by reaction with ATP to form adenylyl sulfate (APS). In the assimilatory pathway APS is converted to 3'-phosphoadenylyl sulfate (PAPS) and then reduced to sulfite, and sulfite is further reduced to sulfide by the assimilatory sulfite reductase. In the dissimilatory pathway APS is directly reduced to sulfite, and sulfite is further reduced to sulfide by the dissimilatory sulfite reductase. The capacity for oxidation of sulfur is quite widespread among bacteria and archaea, comprising phototrophs and chemolithoautotrophs. The SOX (sulfur-oxidation) system is a well-known sulfur oxidation pathway and is found in both photosynthetic and non-photosynthetic sulfur-oxidizing bacteria. Green sulfur bacteria and purple sulfur bacteria carry out anoxygenic photosynthesis with reduced sulfur compounds such as sulfide and elemental sulfur, as well as thiosulfate (in some species with the SOX system), as the electron donor for photoautotrophic growth. In some chemolithoautotrophic sulfur oxidizers (such as Thiobacillus denitrificans), it has been suggested that dissimilatory sulfur reduction enzymes operate in the reverse direction, forming a sulfur oxidation pathway from sulfite to APS and then to sulfate.

Modules complete in this genome
- Cysteine biosynthesis, serine => cysteine (M00021)
